EMBL GEMs Roseburia inulinivorans DSM 16841: Anaplerotic Reactions
Organism: Roseburia inulinivorans DSM 16841
5 reactions and 4 genes.
The model file names no subsystems; reactions are grouped by the subsystem or pathway that their identifiers have in BiGG, VMH, KEGG or MetaCyc, so a group may be only a fragment of its pathway.

- L-Malate + NAD+ => CO2 + NADH + Pyruvate in the cytosol. Malic enzyme (NAD) (EC 1.1.1.39), encoded by LK408_RS14870.
- L-Malate + NADP+ => CO2 + NADPH + Pyruvate in the cytosol. Malic enzyme (NADP) (EC 1.1.1.40), encoded by LK408_RS14870.
- H2O + Diphosphate => H+ + 2 Phosphate in the cytosol. Inorganic diphosphatase (EC 3.6.1.1), encoded by WP_007882292.1 or WP_044927180.1.
- H2O + Inorganic triphosphate => H+ + Phosphate + Diphosphate in the cytosol. Inorganic triphosphatase (EC 3.6.1.25), encoded by WP_007882292.1 or WP_044927180.1.
- ATP + Oxaloacetate => ADP + CO2 + Phosphoenolpyruvate in the cytosol. Phosphoenolpyruvate carboxykinase (EC 4.1.1.49), encoded by pckA.

Genes: LK408_RS14870, WP_007882292.1, WP_044927180.1, pckA